16bestgem Phytophthora infestans: glycine cleavage
Organism: Phytophthora infestans
3 reactions and 10 genes.

reaction | equation | compartment | EC | gene rule | PMID
P-protein | glycine + a [glycine-cleavage complex H protein] N6-[(R)-lipoyl]-L-lysine + H+ ⇌ a [glycine-cleavage complex H protein] N6-aminomethyldihydrolipoyl-L-lysine + CO2 | cytosol | - | (PITG_18935T0 and PITG_15359T0 and PITG_19802T0) or (PITG_03713T0) or (PITG_15850T0) or (PITG_18935T0 and PITG_15359T0) or (PITG_00482T0) or (PITG_19802T0) or (PITG_07028T0) | -
S-aminomethyldihydrolipoylprotein:(6S)-tetrahydrofolate aminomethyltransferase (ammonia-forming) | a [glycine-cleavage complex H protein] N6-aminomethyldihydrolipoyl-L-lysine + a tetrahydrofolate ⇌ a [glycine-cleavage complex H protein] N6-dihydrolipoyl-L-lysine + a 5,10-methylenetetrahydrofolate + ammonium | cytosol | - | (PITG_18056T0) or (PITG_15321T0) or (PITG_18055T0) | -
RXN-8629 | a [glycine-cleavage complex H protein] N6-dihydrolipoyl-L-lysine + NAD+ ⇌ a [glycine-cleavage complex H protein] N6-[(R)-lipoyl]-L-lysine + NADH + H+ | cytosol | - | (PITG_18935T0 and PITG_15359T0 and PITG_19802T0) or (PITG_18935T0 and PITG_15359T0) or (PITG_19802T0) | -

Genes: PITG_18935T0, PITG_15359T0, PITG_19802T0, PITG_03713T0, PITG_15850T0, PITG_00482T0, PITG_07028T0, PITG_18056T0, PITG_15321T0, PITG_18055T0